One subsystem of Model Exported from COBRA Toolbox (emilpaulitz/PCM), a genome-scale metabolic model of an organism or community that the file does not name: 4 reactions.

- H2O, water [cytosol] + [GP0101] PC(16:0/18:2(9Z,12Z)) [outerChloroplastEnvelopeMembrane] + 0.447474 prot_standard [chloroplast] → H+, proton [cytosol] + Choline [cytosol] + [GP1001] PA(16:0/18:2(9Z,12Z)), eukaryotic [outerChloroplastEnvelopeMembrane]. phospholipase D (EC 3.1.4.4), no gene assigned. KEGG R01310; MetaNetX MNXR192015.
- H2O, water [cytosol] + [GP0101] PC(18:2(9Z,12Z)/18:2(9Z,12Z)) [outerChloroplastEnvelopeMembrane] + 0.447474 prot_standard [chloroplast] → H+, proton [cytosol] + Choline [cytosol] + [GP1001] PA(18:2(9Z,12Z)/18:2(9Z,12Z)) [outerChloroplastEnvelopeMembrane]. phospholipase D (EC 3.1.4.4), no gene assigned. KEGG R01310; MetaNetX MNXR192015.
- NADH + H+, proton + glycerone phosphate + 0.447474 prot_standard → sn-Glycerol 3-phosphate + NAD+ in the chloroplast. sn-Glycerol-3-phosphate:NAD+ 2-oxidoreductase (EC 1.1.1.8), no gene assigned. Rhea 11092, 11093; KEGG R00842; MetaNetX MNXR99876.
- NADP+ + sn-Glycerol 3-phosphate + 0.447474 prot_standard → NADPH + H+, proton + glycerone phosphate in the chloroplast. sn-glycerol-3-phosphate:NADP+ 2-oxidoreductase (EC 1.1.1.94), no gene assigned. Rhea 11096, 11097; KEGG R00844; MetaNetX MNXR99877. Evidence and GPR from Uniprot or BRENDA

Subsystem: glycerophospholipid metabolism